One subsystem of Path2Models BMID000000141996, a genome-scale metabolic model of Shewanella baltica (strain OS223): 30 reactions and 33 genes.
The model assigns no subsystems; reactions are grouped by the KEGG pathway of their KEGG reaction, so a group may be only a fragment of its pathway. Arrows are two-way because the pipeline did not curate directions.

reaction | equation | compartment | EC | gene rule | PMID
4-(2-carboxyphenyl)-4-oxobutanoyl-CoA dehydratase (cyclizing) | H2O + 1,4-dihydroxy-2-naphthoyl-CoA(4-) <=> H(+) + 4-(2'-carboxyphenyl)-4-oxobutyryl-CoA | intracellular | 4.1.3.36 | Sbal223_4303 or MetaCyc_GJ6Y_4439_MONOMER | -
O-Succinylbenzoate:CoA ligase (AMP-forming) | diphosphate(3-) + AMP + 4-(2'-carboxyphenyl)-4-oxobutyryl-CoA <=> CoA + 2-succinatobenzoate + ATP | intracellular | 6.2.1.26 | Sbal223_0176 or MetaCyc_GJ6Y_180_MONOMER | -
(1R,6R)-6-hydroxy-2-succinylcyclohexa-2,4-diene-1-carboxylate hydrolyase (2-succinylbenzoate-forming) | 2-succinatobenzoate + H2O <=> (1R,6R)-2-(3-carboxylatopropanoyl)-6-hydroxycyclohexa-2,4-diene-1-carboxylate | intracellular | 4.2.1.113 | Sbal223_0177 or MetaCyc_GJ6Y_181_MONOMER | -
2-succinyl-6-hydroxy-2,4-cyclohexadiene-1-carboxylate synthase | (1R,6R)-2-(3-carboxylatopropanoyl)-6-hydroxycyclohexa-2,4-diene-1-carboxylate + pyruvate <=> 2-succinyl-5-enolpyruvyl-6-hydroxy-3-cyclohexene-1-carboxylate | intracellular | 4.2.99.20 | Sbal223_0178 or MetaCyc_GJ6Y_182_MONOMER | -
2-succinyl-5-enolpyruvyl-6-hydroxy-3-cyclohexene-1-carboxylate synthase | H(+) + 2-oxoglutarate + isochorismate(2-) <=> CO(2) + 2-succinyl-5-enolpyruvyl-6-hydroxy-3-cyclohexene-1-carboxylate | intracellular | 2.2.1.9 | Sbal223_0179 or MetaCyc_GJ6Y_183_MONOMER | -
4-hydroxy-3-polyprenylbenzoate carboxy-lyase | H(+) + 4-Hydroxy-3-polyprenylbenzoate <=> CO(2) + 2-Polyprenylphenol | intracellular | 4.1.1.- | Sbal223_3522 or Sbal223_3803 | -
2-polyprenylphenol,NADPH:oxygen oxidoreductase (6-hydroxylating) | H2O + NADP(+) + 2-Polyprenyl-6-hydroxyphenol <=> H(+) + dioxygen + 2-Polyprenylphenol + NADPH | intracellular | - | Sbal223_0443 | -
R04987 | 3-(all-trans-octaprenyl)benzene-1,2-diol + H2O + NADP(+) <=> H(+) + 2-octaprenylphenol + dioxygen + NADPH | intracellular | 1.14.13.- | Sbal223_0443 or MetaCyc_GJ6Y_461_MONOMER | -
3-octaprenyl-4-hydroxybenzoate carboxy-lyase | H(+) + 4-hydroxy-3-octaprenylbenzoate <=> CO(2) + 2-octaprenylphenol | intracellular | 4.1.1.- | Sbal223_3522 or Sbal223_3803 or MetaCyc_GJ6Y_3918_MONOMER | -
4-Hydroxyphenylpyruvate:oxygen oxidoreductase (hydroxylating,decarboxylating) | CO(2) + homogentisate <=> 3-(4-hydroxyphenyl)pyruvate + dioxygen | intracellular | 1.13.11.27 | Sbal223_1731 or MetaCyc_GJ6Y_1794_MONOMER | -
L-tyrosine:2-oxoglutarate aminotransferase | 2-oxoglutarate + L-tyrosine zwitterion <=> 3-(4-hydroxyphenyl)pyruvate + L-glutamate | intracellular | 2.6.1.1, 2.6.1.5, 2.6.1.57, 2.6.1.9 | Sbal223_2063 or Sbal223_1931 or Sbal223_2228 or MetaCyc_GJ6Y_2308_MONOMER | -
R08773 | H2O + 2-Polyprenyl-6-methoxy-1,4-benzoquinone <=> dioxygen + 2-Polyprenyl-6-methoxyphenol | intracellular | 1.14.13.- | Sbal223_3621 | -
S-adenosyl-L-methionine:3-polyprenylcatechol 1-O-methyltransferase | H(+) + S-adenosyl-L-homocysteine + 2-Polyprenyl-6-methoxyphenol <=> S-adenosyl-L-methionine + 2-Polyprenyl-6-hydroxyphenol | intracellular | 2.1.1.222 | Sbal223_2057 | -
S-adenosyl-L-methionine:3-(all-trans-octaprenyl)benzene-1,2-diol 2-O-methyltransferase | H(+) + 2-methoxy-6-(all-trans-octaprenyl)phenol + S-adenosyl-L-homocysteine <=> S-adenosyl-L-methionine + 3-(all-trans-octaprenyl)benzene-1,2-diol | intracellular | 2.1.1.222, 2.1.1.64 | Sbal223_2057 or MetaCyc_GJ6Y_2134_MONOMER | -
R08781 | S-adenosyl-L-homocysteine + Ubiquinone <=> S-adenosyl-L-methionine + 2-Polyprenyl-3-methyl-5-hydroxy-6-methoxy-1,4-benzoquinone | intracellular | 2.1.1.114, 2.1.1.64 | Sbal223_2057 | -
R08775 | H2O + NADP(+) + 2-Polyprenyl-3-methyl-5-hydroxy-6-methoxy-1,4-benzoquinone <=> H(+) + dioxygen + NADPH + 2-Polyprenyl-3-methyl-6-methoxy-1,4-benzoquinone | intracellular | 1.14.13.- | Sbal223_1108 | -
R08774 | S-adenosyl-L-homocysteine + 2-Polyprenyl-3-methyl-6-methoxy-1,4-benzoquinone <=> S-adenosyl-L-methionine + 2-Polyprenyl-6-methoxy-1,4-benzoquinone | intracellular | 2.1.1.201 | Sbal223_0445 | -
R05614 | H(+) + S-adenosyl-L-homocysteine + Ubiquinone-8 <=> S-adenosyl-L-methionine + 5-hydroxy-6-methoxy-3-methyl-2-octaprenyl-1,4-benzoquinone | intracellular | 2.1.1.64 | Sbal223_2057 | -
2-Octaprenyl-3-methyl-6-methoxy-1,4-benzoquinone ,NADPH2:oxygen oxidoreductase | H2O + NADP(+) + 5-hydroxy-6-methoxy-3-methyl-2-octaprenyl-1,4-benzoquinone <=> H(+) + dioxygen + NADPH + 2-Octaprenyl-3-methyl-6-methoxy-1,4-benzoquinone | intracellular | 1.14.13.- | Sbal223_1108 | -
methyltransferase | H(+) + S-adenosyl-L-homocysteine + 2-Octaprenyl-3-methyl-6-methoxy-1,4-benzoquinone <=> S-adenosyl-L-methionine + 6-methoxy-2-octaprenyl-1,4-benzoquinone | intracellular | 2.1.1.163, 2.1.1.201 | Sbal223_0445 | -
R04989 | 2-methoxy-6-(all-trans-octaprenyl)phenol + dioxygen + NADPH <=> 6-methoxy-2-octaprenyl-1,4-benzoquinone + H2O + NADP(+) | intracellular | 1.14.13.- | Sbal223_3621 | -
R06859 | H(+) + Phylloquinone + S-adenosyl-L-homocysteine <=> S-adenosyl-L-methionine + demethylphylloquinone | intracellular | 2.1.1.163 | Sbal223_0445 | -
R06858 | 1,4-dihydroxy-2-naphthoate + Phytyl diphosphate <=> diphosphate(3-) + CO(2) + demethylphylloquinone | intracellular | 2.5.1.- | Sbal223_1538 | -
all-trans-polyprenyl diphosphate:1,4-dihydroxy-2-naphthoate polyprenyltransferase | 1,4-dihydroxy-2-naphthoate + all-trans-Octaprenyl diphosphate <=> diphosphate(3-) + CO(2) + 2-Demethylmenaquinone | intracellular | 2.5.1.74 | Sbal223_1538 | -
S-adenosyl-L-methione:demethylmenaquinone methyltransferase | H(+) + S-adenosyl-L-homocysteine + Menaquinone <=> S-adenosyl-L-methionine + 2-Demethylmenaquinone | intracellular | 2.1.1.163 | Sbal223_0445 | -
Polyisopentenylpyrolinate:4-hydroxybenzoate nonaprenyltransferase | H(+) + diphosphate(3-) + 4-Hydroxy-3-polyprenylbenzoate <=> 4-hydroxybenzoate + all-trans-Polyprenyl diphosphate | intracellular | 2.5.1.-, 2.5.1.39 | Sbal223_3817 | -
chorismate pyruvate-lyase (4-hydroxybenzoate-forming) | 4-hydroxybenzoate + pyruvate <=> chorismate(2-) | intracellular | 4.1.3.40 | Sbal223_0129 or MetaCyc_GJ6Y_133_MONOMER | -
chorismate hydroxymutase | chorismate(2-) <=> isochorismate(2-) | intracellular | 5.4.4.2, 5.4.99.6 | Sbal223_4256 or MetaCyc_GJ6Y_4389_MONOMER | -
all-trans-octaprenyl-diphosphate:4-hydroxybenzoate 3-octaprenyltransferase | 4-hydroxybenzoate + all-trans-Octaprenyl diphosphate <=> diphosphate(3-) + 4-hydroxy-3-octaprenylbenzoate | intracellular | 2.5.1.-, 2.5.1.39 | Sbal223_3817 or MetaCyc_GJ6Y_3932_MONOMER | -
1,4-dihydroxy-2-naphthoyl-CoA hydrolase | H2O + 1,4-dihydroxy-2-naphthoyl-CoA(4-) <=> H(+) + CoA + 1,4-dihydroxy-2-naphthoate | intracellular | 3.1.2.28 | - | -

Genes: Sbal223_0178, MetaCyc_GJ6Y_182_MONOMER, Sbal223_4303, MetaCyc_GJ6Y_4439_MONOMER, Sbal223_0176, MetaCyc_GJ6Y_180_MONOMER, Sbal223_0177, MetaCyc_GJ6Y_181_MONOMER, Sbal223_0179, MetaCyc_GJ6Y_183_MONOMER, Sbal223_2057, MetaCyc_GJ6Y_2134_MONOMER, Sbal223_0443, MetaCyc_GJ6Y_461_MONOMER, Sbal223_3522, Sbal223_3803, MetaCyc_GJ6Y_3918_MONOMER, Sbal223_0129, MetaCyc_GJ6Y_133_MONOMER, Sbal223_4256, MetaCyc_GJ6Y_4389_MONOMER, Sbal223_1731, MetaCyc_GJ6Y_1794_MONOMER, Sbal223_3817, MetaCyc_GJ6Y_3932_MONOMER, Sbal223_0445, Sbal223_1538, Sbal223_3621, Sbal223_1108, Sbal223_2063, Sbal223_1931, Sbal223_2228, MetaCyc_GJ6Y_2308_MONOMER

Subsystem: Ubiquinone and other terpenoid-quinone biosynthesis